Protein degradation in Homo sapiens
Subsystem of blankName (saracardoso/Metabolic_Models), a genome-scale metabolic model of Homo sapiens. It holds 35 reactions and 21 genes.

reaction | equation | compartment | EC | gene rule | PMID
MAR05258 | albumin + 608 ATP + 1216 H2O -> 608 ADP + 63 alanine + 27 arginine + 17 asparagine + 36 aspartate + 35 cysteine + 62 glutamate + 20 glutamine + 13 glycine + 619 H+ + 16 histidine + 9 isoleucine + 64 leucine + 60 lysine + 7 methionine + 35 phenylalanine + 608 Pi + 24 proline + 28 serine + 29 threonine + 2 tryptophan + 19 tyrosine + 43 valine | cytosol | - | ALB | - Closed in the default model.
MAR05259 | albumin [lysosome] + 608 ATP [lysosome] + 1216 H2O [lysosome] -> 608 ADP [lysosome] + 63 alanine [lysosome] + 27 arginine [lysosome] + 17 asparagine [lysosome] + 36 aspartate [lysosome] + 35 cysteine [lysosome] + 62 glutamate [lysosome] + 20 glutamine [lysosome] + 13 glycine [lysosome] + 619 H+ [cytosol] + 16 histidine [lysosome] + 9 isoleucine [lysosome] + 64 leucine [lysosome] + 60 lysine [lysosome] + 7 methionine [lysosome] + 35 phenylalanine [lysosome] + 608 Pi [lysosome] + 24 proline [lysosome] + 28 serine [lysosome] + 29 threonine [lysosome] + 2 tryptophan [lysosome] + 19 tyrosine [lysosome] + 43 valine [lysosome] | several | - | CTSA or CTSG or LGMN or CTSZ or CTSH or CTSC or CTSD or NAPSA or CTSL or CTSV or CTSK or CTSS or CTSB or TPP1 or CTSW or CTSF or CTSE or CTSO | - Closed in the default model.
MAR05260 | antichymotrypsin + 422 ATP + 844 H2O -> 422 ADP + 34 alanine + 16 arginine + 19 asparagine + 25 aspartate + 3 cysteine + 29 glutamate + 17 glutamine + 16 glycine + 434 H+ + 9 histidine + 20 isoleucine + 59 leucine + 26 lysine + 14 methionine + 25 phenylalanine + 422 Pi + 16 proline + 30 serine + 29 threonine + 3 tryptophan + 9 tyrosine + 24 valine | cytosol | - | - | - Closed in the default model.
MAR05261 | antichymotrypsin + 422 ATP + 844 H2O -> 422 ADP + 34 alanine + 16 arginine + 19 asparagine + 25 aspartate + 3 cysteine + 29 glutamate + 17 glutamine + 16 glycine + 434 H+ + 9 histidine + 20 isoleucine + 59 leucine + 26 lysine + 14 methionine + 25 phenylalanine + 422 Pi + 16 proline + 30 serine + 29 threonine + 3 tryptophan + 9 tyrosine + 24 valine | lysosome | - | CTSA or CTSG or LGMN or CTSZ or CTSH or CTSC or CTSD or NAPSA or CTSL or CTSV or CTSK or CTSS or CTSB or TPP1 or CTSW or CTSF or CTSE or CTSO | - Closed in the default model.
MAR05262 | antitrypsin + 417 ATP + 834 H2O -> 417 ADP + 26 alanine + 7 arginine + 19 asparagine + 24 aspartate + 3 cysteine + 32 glutamate + 18 glutamine + 24 glycine + 432 H+ + 13 histidine + 20 isoleucine + 51 leucine + 34 lysine + 10 methionine + 27 phenylalanine + 417 Pi + 19 proline + 25 serine + 30 threonine + 3 tryptophan + 6 tyrosine + 27 valine | cytosol | - | - | - Closed in the default model.
MAR05263 | antitrypsin + 417 ATP + 834 H2O -> 417 ADP + 26 alanine + 7 arginine + 19 asparagine + 24 aspartate + 3 cysteine + 32 glutamate + 18 glutamine + 24 glycine + 432 H+ + 13 histidine + 20 isoleucine + 51 leucine + 34 lysine + 10 methionine + 27 phenylalanine + 417 Pi + 19 proline + 25 serine + 30 threonine + 3 tryptophan + 6 tyrosine + 27 valine | lysosome | - | CTSA or CTSG or LGMN or CTSZ or CTSH or CTSC or CTSD or NAPSA or CTSL or CTSV or CTSK or CTSS or CTSB or TPP1 or CTSW or CTSF or CTSE or CTSO | - Closed in the default model.
MAR05264 | apoB100 + 4560 ATP + 9120 H2O -> 4560 ADP + 275 alanine + 150 arginine + 247 asparagine + 233 aspartate + 25 cysteine + 298 glutamate + 230 glutamine + 207 glycine + 4584 H+ + 115 histidine + 285 isoleucine + 533 leucine + 357 lysine + 79 methionine + 224 phenylalanine + 4560 Pi + 171 proline + 392 serine + 300 threonine + 37 tryptophan + 151 tyrosine + 252 valine | cytosol | - | - | - Closed in the default model.
MAR05265 | apoB100 + 4560 ATP + 9120 H2O -> 4560 ADP + 275 alanine + 150 arginine + 247 asparagine + 233 aspartate + 25 cysteine + 298 glutamate + 230 glutamine + 207 glycine + 4584 H+ + 115 histidine + 285 isoleucine + 533 leucine + 357 lysine + 79 methionine + 224 phenylalanine + 4560 Pi + 171 proline + 392 serine + 300 threonine + 37 tryptophan + 151 tyrosine + 252 valine | lysosome | - | CTSA or CTSG or LGMN or CTSZ or CTSH or CTSC or CTSD or NAPSA or CTSL or CTSV or CTSK or CTSS or CTSB or TPP1 or CTSW or CTSF or CTSE or CTSO | -
MAR05266 | apo-[ACP] + 123 ATP + 246 H2O -> 123 ADP + 11 alanine + 9 arginine + asparagine + 8 aspartate + 2 cysteine + 5 glutamate + 7 glutamine + 6 glycine + 123 H+ + histidine + 4 isoleucine + 20 leucine + 4 lysine + 5 methionine + 3 phenylalanine + 123 Pi + 9 proline + 8 serine + 6 threonine + 4 tyrosine + 11 valine | cytosol | - | - | - Closed in the default model.
MAR05267 | 86 ATP + 172 H2O + mitoApo-[ACP] -> 86 ADP + 3 alanine + arginine + asparagine + 13 aspartate + cysteine + 9 glutamate + 3 glutamine + 3 glycine + 100 H+ + histidine + 8 isoleucine + 10 leucine + 7 lysine + 5 methionine + 3 phenylalanine + 86 Pi + 5 proline + 3 serine + threonine + 4 tyrosine + 6 valine | mitochondria | - | - | - Closed in the default model.
MAR05268 | apoC1 + 82 ATP + 164 H2O -> 82 ADP + 5 alanine + 4 arginine + asparagine + 4 aspartate + 8 glutamate + 3 glutamine + 3 glycine + 81 H+ + 4 isoleucine + 12 leucine + 9 lysine + 2 methionine + 4 phenylalanine + 82 Pi + 4 proline + 9 serine + 3 threonine + tryptophan + 7 valine | cytosol | - | - | - Closed in the default model.
MAR05269 | apoC2 + 100 ATP + 200 H2O -> 100 ADP + 7 alanine + 2 arginine + asparagine + 4 aspartate + 8 glutamate + 8 glutamine + 5 glycine + 104 H+ + isoleucine + 15 leucine + 6 lysine + 3 methionine + 4 phenylalanine + 100 Pi + 5 proline + 9 serine + 10 threonine + tryptophan + 5 tyrosine + 7 valine | cytosol | - | - | - Closed in the default model.
MAR05270 | apoC3 + 98 ATP + 196 H2O -> 98 ADP + 15 alanine + 4 arginine + 7 aspartate + 5 glutamate + 6 glutamine + 3 glycine + 100 H+ + histidine + 11 leucine + 6 lysine + 3 methionine + 4 phenylalanine + 98 Pi + 3 proline + 12 serine + 5 threonine + 3 tryptophan + 2 tyrosine + 9 valine | cytosol | - | - | - Closed in the default model.
MAR05271 | 2673 ATP + fibrinogen + 5346 H2O -> 2673 ADP + 134 alanine + 134 arginine + 138 asparagine + 176 aspartate + 48 cysteine + 186 glutamate + 110 glutamine + 262 glycine + 2747 H+ + 62 histidine + 104 isoleucine + 166 leucine + 154 lysine + 48 methionine + 98 phenylalanine + 2673 Pi + 114 proline + 278 serine + 182 threonine + 60 tryptophan + 98 tyrosine + 122 valine | cytosol | - | - | - Closed in the default model.
MAR05272 | 2673 ATP + fibrinogen + 5346 H2O -> 2673 ADP + 134 alanine + 134 arginine + 138 asparagine + 176 aspartate + 48 cysteine + 186 glutamate + 110 glutamine + 262 glycine + 2747 H+ + 62 histidine + 104 isoleucine + 166 leucine + 154 lysine + 48 methionine + 98 phenylalanine + 2673 Pi + 114 proline + 278 serine + 182 threonine + 60 tryptophan + 98 tyrosine + 122 valine | lysosome | - | CTSA or CTSG or LGMN or CTSZ or CTSH or CTSC or CTSD or NAPSA or CTSL or CTSV or CTSK or CTSS or CTSB or TPP1 or CTSW or CTSF or CTSE or CTSO | - Closed in the default model.
MAR05273 | 405 ATP + 810 H2O + haptoglobin -> 405 ADP + 30 alanine + 9 arginine + 21 asparagine + 25 aspartate + 12 cysteine + 25 glutamate + 17 glutamine + 31 glycine + 411 H+ + 13 histidine + 18 isoleucine + 31 leucine + 35 lysine + 5 methionine + 8 phenylalanine + 405 Pi + 21 proline + 18 serine + 22 threonine + 8 tryptophan + 21 tyrosine + 36 valine | cytosol | - | - | - Closed in the default model.
MAR05274 | 405 ATP + 810 H2O + haptoglobin -> 405 ADP + 30 alanine + 9 arginine + 21 asparagine + 25 aspartate + 12 cysteine + 25 glutamate + 17 glutamine + 31 glycine + 411 H+ + 13 histidine + 18 isoleucine + 31 leucine + 35 lysine + 5 methionine + 8 phenylalanine + 405 Pi + 21 proline + 18 serine + 22 threonine + 8 tryptophan + 21 tyrosine + 36 valine | lysosome | - | CTSA or CTSG or LGMN or CTSZ or CTSH or CTSC or CTSD or NAPSA or CTSL or CTSV or CTSK or CTSS or CTSB or TPP1 or CTSW or CTSF or CTSE or CTSO | - Closed in the default model.
MAR05275 | 809 ATP + 1618 H2O + plasminogen -> 809 ADP + 37 alanine + 42 arginine + 40 asparagine + 36 aspartate + 48 cysteine + 56 glutamate + 31 glutamine + 62 glycine + 810 H+ + 24 histidine + 22 isoleucine + 48 leucine + 49 lysine + 11 methionine + 21 phenylalanine + 809 Pi + 69 proline + 56 serine + 61 threonine + 19 tryptophan + 30 tyrosine + 48 valine | cytosol | - | - | - Closed in the default model.
MAR05276 | 809 ATP + 1618 H2O + plasminogen -> 809 ADP + 37 alanine + 42 arginine + 40 asparagine + 36 aspartate + 48 cysteine + 56 glutamate + 31 glutamine + 62 glycine + 810 H+ + 24 histidine + 22 isoleucine + 48 leucine + 49 lysine + 11 methionine + 21 phenylalanine + 809 Pi + 69 proline + 56 serine + 61 threonine + 19 tryptophan + 30 tyrosine + 48 valine | lysosome | - | CTSA or CTSG or LGMN or CTSZ or CTSH or CTSC or CTSD or NAPSA or CTSL or CTSV or CTSK or CTSS or CTSB or TPP1 or CTSW or CTSF or CTSE or CTSO | - Closed in the default model.
MAR05277 | 621 ATP + 1242 H2O + prothrombin -> 621 ADP + 42 alanine + 44 arginine + 25 asparagine + 35 aspartate + 26 cysteine + 51 glutamate + 26 glutamine + 49 glycine + 634 H+ + 13 histidine + 22 isoleucine + 51 leucine + 29 lysine + 9 methionine + 21 phenylalanine + 621 Pi + 33 proline + 38 serine + 36 threonine + 14 tryptophan + 21 tyrosine + 37 valine | cytosol | - | - | - Closed in the default model.
MAR05278 | 621 ATP + 1242 H2O + prothrombin -> 621 ADP + 42 alanine + 44 arginine + 25 asparagine + 35 aspartate + 26 cysteine + 51 glutamate + 26 glutamine + 49 glycine + 634 H+ + 13 histidine + 22 isoleucine + 51 leucine + 29 lysine + 9 methionine + 21 phenylalanine + 621 Pi + 33 proline + 38 serine + 36 threonine + 14 tryptophan + 21 tyrosine + 37 valine | lysosome | - | CTSA or CTSG or LGMN or CTSZ or CTSH or CTSC or CTSD or NAPSA or CTSL or CTSV or CTSK or CTSS or CTSB or TPP1 or CTSW or CTSF or CTSE or CTSO | - Closed in the default model.
MAR05279 | MAM00186c + 697 ATP + 1394 H2O -> 697 ADP + 61 alanine + 27 arginine + 34 asparagine + 45 aspartate + 40 cysteine + 42 glutamate + 17 glutamine + 52 glycine + 699 H+ + 19 histidine + 15 isoleucine + 65 leucine + 58 lysine + 10 methionine + 28 phenylalanine + 697 Pi + 32 proline + 41 serine + 30 threonine + 8 tryptophan + 26 tyrosine + 48 valine | cytosol | - | - | - Closed in the default model.
MAR05280 | MAM00186l + 697 ATP + 1394 H2O -> 697 ADP + 61 alanine + 27 arginine + 34 asparagine + 45 aspartate + 40 cysteine + 42 glutamate + 17 glutamine + 52 glycine + 699 H+ + 19 histidine + 15 isoleucine + 65 leucine + 58 lysine + 10 methionine + 28 phenylalanine + 697 Pi + 32 proline + 41 serine + 30 threonine + 8 tryptophan + 26 tyrosine + 48 valine | lysosome | - | CTSA or CTSG or LGMN or CTSZ or CTSH or CTSC or CTSD or NAPSA or CTSL or CTSV or CTSK or CTSS or CTSB or TPP1 or CTSW or CTSF or CTSE or CTSO | - Closed in the default model.
MAR05281 | apoE + 316 ATP + 632 H2O -> 316 ADP + 39 alanine + 34 arginine + asparagine + 11 aspartate + 2 cysteine + 40 glutamate + 32 glutamine + 18 glycine + 320 H+ + 2 histidine + 2 isoleucine + 41 leucine + 13 lysine + 8 methionine + 4 phenylalanine + 316 Pi + 8 proline + 14 serine + 12 threonine + 8 tryptophan + 4 tyrosine + 24 valine | cytosol | - | - | - Closed in the default model.
MAR05282 | apoE + 316 ATP + 632 H2O -> 316 ADP + 39 alanine + 34 arginine + asparagine + 11 aspartate + 2 cysteine + 40 glutamate + 32 glutamine + 18 glycine + 320 H+ + 2 histidine + 2 isoleucine + 41 leucine + 13 lysine + 8 methionine + 4 phenylalanine + 316 Pi + 8 proline + 14 serine + 12 threonine + 8 tryptophan + 4 tyrosine + 24 valine | lysosome | - | CTSA or CTSG or LGMN or CTSZ or CTSH or CTSC or CTSD or NAPSA or CTSL or CTSV or CTSK or CTSS or CTSB or TPP1 or CTSW or CTSF or CTSE or CTSO | -
MAR05283 | apoA1 + 266 ATP + 532 H2O -> 266 ADP + 23 alanine + 17 arginine + 5 asparagine + 16 aspartate + 30 glutamate + 19 glutamine + 11 glycine + 273 H+ + 6 histidine + 41 leucine + 22 lysine + 4 methionine + 8 phenylalanine + 266 Pi + 10 proline + 16 serine + 12 threonine + 5 tryptophan + 7 tyrosine + 15 valine | cytosol | - | - | - Closed in the default model.
MAR05284 | apoA1 + 266 ATP + 532 H2O -> 266 ADP + 23 alanine + 17 arginine + 5 asparagine + 16 aspartate + 30 glutamate + 19 glutamine + 11 glycine + 273 H+ + 6 histidine + 41 leucine + 22 lysine + 4 methionine + 8 phenylalanine + 266 Pi + 10 proline + 16 serine + 12 threonine + 5 tryptophan + 7 tyrosine + 15 valine | lysosome | - | CTSA or CTSG or LGMN or CTSZ or CTSH or CTSC or CTSD or NAPSA or CTSL or CTSV or CTSK or CTSS or CTSB or TPP1 or CTSW or CTSF or CTSE or CTSO | - Closed in the default model.
MAR05285 | 284 ATP + 568 H2O + STAR -> 284 ADP + 21 alanine + 20 arginine + 11 asparagine + 10 aspartate + 5 cysteine + 22 glutamate + 17 glutamine + 21 glycine + 277 H+ + 6 histidine + 10 isoleucine + 31 leucine + 19 lysine + 12 methionine + 6 phenylalanine + 284 Pi + 12 proline + 20 serine + 12 threonine + 5 tryptophan + 4 tyrosine + 21 valine | lysosome | - | CTSA or CTSG or LGMN or CTSZ or CTSH or CTSC or CTSD or NAPSA or CTSL or CTSV or CTSK or CTSS or CTSB or TPP1 or CTSW or CTSF or CTSE or CTSO | - Closed in the default model.
MAR05286 | 192 ATP + GM2A + 384 H2O -> 192 ADP + 10 alanine + 4 arginine + 3 asparagine + 9 aspartate + 8 cysteine + 11 glutamate + 4 glutamine + 13 glycine + 197 H+ + 3 histidine + 12 isoleucine + 28 leucine + 11 lysine + 4 methionine + 5 phenylalanine + 192 Pi + 19 proline + 20 serine + 10 threonine + 3 tryptophan + 4 tyrosine + 12 valine | lysosome | - | CTSA or CTSG or LGMN or CTSZ or CTSH or CTSC or CTSD or NAPSA or CTSL or CTSV or CTSK or CTSS or CTSB or TPP1 or CTSW or CTSF or CTSE or CTSO | - Closed in the default model.
MAR05287 | apocytochrome-C + 324 ATP + 648 H2O -> 324 ADP + 38 alanine + 23 arginine + 5 asparagine + 14 aspartate + 6 cysteine + 15 glutamate + 7 glutamine + 28 glycine + 316 H+ + 10 histidine + 6 isoleucine + 37 leucine + 14 lysine + 14 methionine + 10 phenylalanine + 324 Pi + 26 proline + 25 serine + 10 threonine + 3 tryptophan + 14 tyrosine + 20 valine | lysosome | - | CTSA or CTSG or LGMN or CTSZ or CTSH or CTSC or CTSD or NAPSA or CTSL or CTSV or CTSK or CTSS or CTSB or TPP1 or CTSW or CTSF or CTSE or CTSO | - Closed in the default model.
MAR05288 | 349 ATP + glycogenin + 698 H2O -> 349 ADP + 22 alanine + 12 arginine + 12 asparagine + 26 aspartate + 6 cysteine + 15 glutamate + 14 glutamine + 18 glycine + 360 H+ + 9 histidine + 12 isoleucine + 39 leucine + 18 lysine + 8 methionine + 20 phenylalanine + 349 Pi + 15 proline + 31 serine + 25 threonine + 7 tryptophan + 13 tyrosine + 28 valine | cytosol | 4.2.1.134 | HACD1 or HACD2 | 10395894, 10721716, 15489334, 8602861, 8661012
MAR05290 | apoB48 + 4562 ATP + 9124 H2O -> 4562 ADP + 276 alanine + 150 arginine + 245 asparagine + 234 aspartate + 24 cysteine + 297 glutamate + 231 glutamine + 207 glycine + 4587 H+ + 114 histidine + 287 isoleucine + 536 leucine + 356 lysine + 79 methionine + 224 phenylalanine + 4562 Pi + 171 proline + 393 serine + 299 threonine + 37 tryptophan + 153 tyrosine + 250 valine | lysosome | - | CTSA or CTSG or LGMN or CTSZ or CTSH or CTSC or CTSD or NAPSA or CTSL or CTSV or CTSK or CTSS or CTSB or TPP1 or CTSW or CTSF or CTSE or CTSO | -
MAR05291 | 474 ATP + 948 H2O + LPL -> 474 ADP + 34 alanine + 22 arginine + 20 asparagine + 22 aspartate + 10 cysteine + 31 glutamate + 13 glutamine + 32 glycine + 470 H+ + 16 histidine + 25 isoleucine + 38 leucine + 35 lysine + 7 methionine + 21 phenylalanine + 474 Pi + 20 proline + 43 serine + 25 threonine + 9 tryptophan + 17 tyrosine + 35 valine | lysosome | - | - | - Closed in the default model.
MAR09817 | 104 ATP + 208 H2O + thioredoxin -> 104 ADP + 8 alanine + 3 asparagine + 7 aspartate + 5 cysteine + 10 glutamate + 5 glutamine + 5 glycine + 109 H+ + histidine + 4 isoleucine + 6 leucine + 12 lysine + 3 methionine + 9 phenylalanine + 104 Pi + 3 proline + 7 serine + 4 threonine + tryptophan + tyrosine + 11 valine | cytosol | - | - | - Closed in the default model.
MAR09818 | 165 ATP + 330 H2O + mitothioredoxin -> 165 ADP + 11 alanine + 9 arginine + 4 asparagine + 12 aspartate + 3 cysteine + 6 glutamate + 10 glutamine + 10 glycine + 163 H+ + 3 histidine + 9 isoleucine + 15 leucine + 11 lysine + 4 methionine + 6 phenylalanine + 165 Pi + 12 proline + 8 serine + 12 threonine + 2 tryptophan + 2 tyrosine + 17 valine | cytosol | - | - | - Closed in the default model.

Genes: ALB, CTSA, CTSG, LGMN, CTSZ, CTSH, CTSC, CTSD, NAPSA, CTSL, CTSV, CTSK, CTSS, CTSB, TPP1, CTSW, CTSF, CTSE, CTSO, HACD1, HACD2